# De Novo Triacylglycerol Biosynthesis TG(22:0/16:1(9Z)/20:3(5Z,8Z,11Z)) (SMP0019661, PW020536)

Organism: Homo sapiens
Category: Metabolic

## Summary
A triglyceride (TG, triacylglycerol, TAG, or triacylglyceride) is an ester derived from glycerol and three fatty acids. Triglycerides are the main constituents of body fat in humans and other animals, as well as vegetable fat. They are also present in the blood to enable the bidirectional transference of adipose fat and blood glucose from the liver, and are a major component of human skin oils. (Wikipedia) De novo biosynthesis of triglycerides is also known as the phosphatidic acid pathway, and it is mainly associated with the liver and adipose tissue. All membrane-localized enzymes are coloured dark green in the image. First, dihydroxyacetone phosphate (or glycerone phosphate) from glycolysis is used by the cytosolic enzyme glycerol-3-phosphate dehydrogenase [NAD(+)] to synthesize sn-glycerol 3-phosphate. Second, the mitochondrial outer membrane enzyme glycerol-3-phosphate acyltransferase esterifies an acyl-group to the sn-1 position of sn-glycerol 3-phosphate to form 1-acyl-sn-glycerol 3-phosphate (lysophosphatidic acid or LPA). The next three steps are localized to the endoplasmic reticulum membrane. The enzyme 1-acyl-sn-glycerol-3-phosphate acyltransferase converts LPA into phosphatidic acid (1,2-diacyl-sn-glycerol 3-phosphate) by esterifying an acyl-group to the sn-2 position of the glycerol backbone. Next, magnesium-dependent phosphatidate phosphatase catalyzes the conversion of phosphatidic acid into diacylglycerol. Last, the enzyme diacylglycerol O-acyltransferase synthesizes triacylglycerol from diacylglycerol and a fatty acyl-CoA.

## Steps
1. NADH + Dihydroxyacetone phosphate + Hydrogen Ion => NAD + Glycerol 3-phosphate; catalyst: Glycerol-3-phosphate dehydrogenase [NAD(+)], cytoplasmic (GPD1)
2. Docosanoyl-CoA + Glycerol 3-phosphate => Coenzyme A + LPA(22:0/0:0); catalyst: Glycerol-3-phosphate acyltransferase 1, mitochondrial (GPAM)
3. Palmitoleyl-CoA + LPA(22:0/0:0) => Coenzyme A + PA(22:0/16:1(9Z)); catalyst: 1-acyl-sn-glycerol-3-phosphate acyltransferase alpha (AGPAT1)
4. Water + PA(22:0/16:1(9Z)) => DG(22:0/16:1(9Z)/0:0) + Phosphate; catalyst: Phosphatidate phosphatase LPIN1 (LPIN1)
5. DG(22:0/16:1(9Z)/0:0) + Meadoyl-CoA => Coenzyme A + TG(22:0/16:1(9Z)/20:3(5Z,8Z,11Z)); catalyst: Diacylglycerol O-acyltransferase 1 (DGAT1)

## Linked pathways
Glycolysis via Dihydroxyacetone phosphate

## Proteins
Glycerol-3-phosphate acyltransferase 1, mitochondrial (GPAM, Q9HCL2); Glycerol-3-phosphate dehydrogenase [NAD(+)], cytoplasmic (GPD1, P21695); 1-acyl-sn-glycerol-3-phosphate acyltransferase alpha (AGPAT1, Q99943); Diacylglycerol O-acyltransferase 1 (DGAT1, O75907); Phosphatidate phosphatase LPIN1 (LPIN1, Q14693)

## Metabolites
Coenzyme A; DG(22:0/16:1(9Z)/0:0); Dihydroxyacetone phosphate; Docosanoyl-CoA; Glycerol 3-phosphate; Hydrogen Ion; LPA(22:0/0:0); Meadoyl-CoA; NAD; NADH; PA(22:0/16:1(9Z)); Palmitoleyl-CoA; Phosphate; TG(22:0/16:1(9Z)/20:3(5Z,8Z,11Z)); Water

## References
PMID 18238778, PMID 21873652, PMID 16214399, PMID 8944226, PMID 24549054, PMID 7772607, PMID 14702039, PMID 17974005